Isoquinoline alkaloid biosynthesis in Pseudomonas syringae
Subsystem of Pseudomonas_syringae_pv__tomato_DC3000_SEED_model (roschlec/phdproject), a genome-scale metabolic model of Pseudomonas syringae. It holds 3 reactions and 1 gene.
The model file names no subsystems; reactions are grouped by the subsystem or pathway that their identifiers have in BiGG, VMH, KEGG or MetaCyc, so a group may be only a fragment of its pathway.

reaction | equation | compartment | EC | gene rule | PMID
rxn02642_c0: (S)-Tetrahydrocolumbamine:oxigen oxidoreductase | 2 O2 + H+ + Isocorypalmine <=> 2 H2O2 + Columbamine | cytosol_0 | 1.3.3.8 | fig|6666666.380013.peg.2427 | -
rxn13952_c0: tetrahydropalmatine:oxygen oxidoreductase | 2 O2 + H+ + Tetrahydropalmatine <=> 2 H2O2 + Palmatine | cytosol_0 | 1.3.3.8 | fig|6666666.380013.peg.2427 | -
rxn02067_c0: (S)-Tetrahydroberberine:oxigen oxidoreductase | 2 O2 + H+ + (S)-Canadine <=> 2 H2O2 + Berberine | cytosol_0 | 1.3.3.8 | fig|6666666.380013.peg.2427 | -